One subsystem of AGORA 1.03 Lactobacillus fermentum ATCC 14931, a genome-scale metabolic model of Lactobacillus fermentum ATCC 14931: 5 reactions and 6 genes.

reaction | equation | compartment | EC | gene rule | PMID
N-acetylglutamate synthase | Acetyl-CoA + L-glutamate(1-) → N-acetyl-L-glutamate(2-) + CoA + H+ | cytosol | 2.3.1.1 | 525325.3.peg.538 and 525325.3.peg.539 | -
Acetylornithine deacetylase, reversible | N(2)-acetyl-L-ornithine + H2O ⇌ acetate + Ornithine | cytosol | - | 525325.3.peg.711 or 525325.3.peg.988 | -
ornithine carbamoyltransferase | Carbamoyl phosphate + Ornithine ⇌ L-citrulline + H+ + phosphate | cytosol | 2.1.3.3 | 525325.3.peg.1706 | -
N-acetyl-g-glutamyl-phosphate reductase | 2-acetamido-5-oxopentanoate + NADP+ + phosphate ⇌ N-acetyl-L-gamma-glutamyl phosphate(3-) + H+ + NADPH | cytosol | 1.2.1.38 | 525325.3.peg.537 | -
L-Glutamate 5-Semialdehyde Dehydratase (Spontaneous) | L-Glutamate 5-semialdehyde → 1-Pyrroline-5-carboxylate + H2O + H+ | cytosol | - | - | -

Subsystem: Urea cycle